One subsystem of Path2Models BMID000000140550, a genome-scale metabolic model of Sphingomonas wittichii (strain RW1 / DSM 6014 / JCM 10273): 7 reactions and 24 genes.
The model assigns no subsystems; reactions are grouped by the KEGG pathway of their KEGG reaction, so a group may be only a fragment of its pathway. Arrows are two-way because the pipeline did not curate directions.

- H2O + L-alanine zwitterion + NAD(+) <-> H(+) + NADH(2-) + NH4(+) + pyruvate in the intracellular. L-Alanine:NAD+ oxidoreductase (deaminating) (EC 1.4.1.1), encoded by Swit_2063 or MetaCyc_GHZK_2085_MONOMER.
- H2O + NAD(+) + L-glutamate <-> H(+) + NADH(2-) + NH4(+) + 2-oxoglutarate in the intracellular. L-glutamate:NAD+ oxidoreductase (deaminating) (EC 1.4.1.2, 1.4.1.3, 1.4.1.4), encoded by Swit_4604 or Swit_0418 or Swit_1330 or Swit_5321 or Swit_0264 or Swit_0265 or Swit_0657 or Swit_0659 or Swit_3551 or Swit_4172 or MetaCyc_GHZK_4655_MONOMER.
- CO(2) + ammonioacetaldehyde + succinate(2-) + HSO(3)(-) <-> 2-oxoglutarate + taurine + dioxygen in the intracellular. Taurine, 2-oxoglutarate:O2 oxidoreductase (sulfite-forming) (EC 1.14.11.17), encoded by Swit_2086 or Swit_2092 or Swit_3261 or Swit_4839 or MetaCyc_GHZK_2108_MONOMER or MetaCyc_GHZK_3296_MONOMER.
- H(+) + 3-sulfino-L-alanine <-> dioxygen + L-cysteine zwitterion in the intracellular. L-Cysteine:oxygen oxidoreductase (EC 1.13.11.20), encoded by MetaCyc_GHZK_1733_MONOMER.
- taurine + (5-L-Glutamyl)-peptide <-> a peptide + 5-Glutamyl-taurine in the intracellular. (5-L-glutamyl)-peptide:taurine 5-glutamyltransferase (EC 2.3.2.2), encoded by Swit_1433 or Swit_2655 or Swit_4426.
- acetyl phosphate(2-) + ADP <-> acetate + ATP in the intracellular. ATP:acetate phosphotransferase (EC 2.7.2.1, 2.7.2.15), encoded by MetaCyc_GHZK_4429_MONOMER.
- CoA + acetyl phosphate(2-) <-> acetyl-CoA(4-) + phosphate in the intracellular. acetyl-CoA:phosphate acetyltransferase (EC 2.3.1.8), no gene assigned.

Subsystem: Taurine and hypotaurine metabolism